Phosphatidylcholine Biosynthesis PC(15:0/22:5(7Z,10Z,13Z,16Z,19Z)) (SMP0086811, PW087830)

Organism: Rattus norvegicus
Category: Metabolite Pathway / Metabolic
Propagated by homology from PW015170

Description:
Phosphatidylcholines (PC) are a class of phospholipids that incorporate a phosphocholine headgroup into a diacylglycerol backbone. They are the most abundant phospholipid in eukaryotic cell membranes and has both structural and signalling roles. In eukaryotes, there exist two phosphatidylcholine biosynthesis pathways: the Kennedy pathway and the methylation pathway. The Kennedy pathway begins with the direct phosphorylation of free choline into phosphocholine followed by conversion into CDP-choline and subsequently phosphatidylcholine. It is the major synthesis route in animals. The methylation pathway involves the 3 successive methylations of phosphatidylethanolamine to form phosphatidylcholine. The first reaction of the Kennedy pathway involves the cytosol-localized enzyme choline/ethanolamine kinase catalyzing the conversion of choline into phosphocholine. Second, choline-phosphate cytidylyltransferase, localized to the endoplasmic reticulum membrane, catalyzes the conversion of phosphocholine to CDP-choline. Last, choline/ethanolaminephosphotransferase catalyzes phosphatidylcholine biosynthesis from CDP-choline. It requires either magnesium or manganese ions as cofactors. A parallel Kennedy pathway forms phosphatidylethanolamine from ethanolamine - the only difference being a different enzyme, ethanolamine-phosphate cytidylyltransferase, catalyzing the second step. Phosphatidylethanolamine is also synthesized from phosphatidylserine in the mitochondrial membrane by phosphatidylserine decarboxylase. Phosphatidylethanolamine funnels into the methylation pathway in which phosphatidylethanolamine N-methyltransferase (PEMT) then catalyzes three sequential N-methylation steps to convert phosphatidylethanolamine to phosphatidylcholine. PEMT uses S-adenosyl-L-methionine as a methyl donor.

Reactions:
1. PS(15:0/22:5(7Z,10Z,13Z,16Z,19Z)) => PE(15:0/22:5(7Z,10Z,13Z,16Z,19Z)) + Carbon dioxide; catalyst: Phosphatidylserine decarboxylase proenzyme, mitochondrial (Pisd)
2. Transport: PE(15:0/22:5(7Z,10Z,13Z,16Z,19Z)) [Endoplasmic Reticulum Membrane] => PE(15:0/22:5(7Z,10Z,13Z,16Z,19Z)) [Mitochondrial membrane]
3. Transport: PE(15:0/22:5(7Z,10Z,13Z,16Z,19Z)) [Mitochondrial Inner Membrane] => PE(15:0/22:5(7Z,10Z,13Z,16Z,19Z)) [Mitochondrial membrane]
4. PE(15:0/22:5(7Z,10Z,13Z,16Z,19Z)) + S-Adenosylmethionine => S-Adenosylhomocysteine + PE-NMe(15:0/22:5(7Z,10Z,13Z,16Z,19Z)); catalyst: Phosphatidylethanolamine N-methyltransferase (Pemt)
5. S-Adenosylmethionine + PE-NMe(15:0/22:5(7Z,10Z,13Z,16Z,19Z)) => S-Adenosylhomocysteine + PE-NMe2(15:0/22:5(7Z,10Z,13Z,16Z,19Z)); catalyst: Phosphatidylethanolamine N-methyltransferase (Pemt); EC 2.1.1.71
6. PE-NMe2(15:0/22:5(7Z,10Z,13Z,16Z,19Z)) + S-Adenosylmethionine => S-Adenosylhomocysteine + PC(15:0/22:5(7Z,10Z,13Z,16Z,19Z)); catalyst: Phosphatidylethanolamine N-methyltransferase (Pemt); EC 2.1.1.71
7. Transport: PC(15:0/22:5(7Z,10Z,13Z,16Z,19Z)) [Endoplasmic Reticulum Membrane] => PC(15:0/22:5(7Z,10Z,13Z,16Z,19Z)) [Mitochondrial membrane]
8. Ethanolamine + Adenosine triphosphate => Adenosine diphosphate + Hydrogen Ion + O-Phosphoethanolamine; catalyst: Choline/ethanolamine kinase (Chka); EC 2.7.1.82
9. Cytidine triphosphate + O-Phosphoethanolamine => CDP-Ethanolamine + Pyrophosphate; catalyst: Ethanolamine-phosphate cytidylyltransferase (Pcyt2); EC 2.7.7.14
10. CDP-Ethanolamine + DG(15:0/22:5(7Z,10Z,13Z,16Z,19Z)/0:0) => Cytidine monophosphate + PE(15:0/22:5(7Z,10Z,13Z,16Z,19Z)); catalyst: Cholinephosphotransferase 1 (Chpt1)
11. Choline + Adenosine triphosphate => Adenosine diphosphate + Phosphorylcholine; catalyst: Choline/ethanolamine kinase (Chka)
12. Cytidine triphosphate + Phosphorylcholine => CDP-Choline + Pyrophosphate; catalyst: Choline-phosphate cytidylyltransferase (Pcyt1a); EC 2.7.7.15
13. DG(15:0/22:5(7Z,10Z,13Z,16Z,19Z)/0:0) + CDP-Choline => Cytidine monophosphate + Hydrogen Ion + PC(15:0/22:5(7Z,10Z,13Z,16Z,19Z)); catalyst: Cholinephosphotransferase 1 (Chpt1)

Proteins:
Phosphatidylethanolamine N-methyltransferase (Pemt, Q08388); Phosphatidylserine decarboxylase proenzyme, mitochondrial (Pisd, D3ZAW2); Choline-phosphate cytidylyltransferase A (Pcyt1a, P19836); Ethanolamine-phosphate cytidylyltransferase (Pcyt2, O88637); Choline kinase alpha (Chka, Q01134); Cholinephosphotransferase 1 (Chpt1, Q66H21)

Metabolites:
Adenosine diphosphate; Adenosine triphosphate; CDP-Choline; CDP-Ethanolamine; Carbon dioxide; Choline; Cytidine monophosphate; Cytidine triphosphate; DG(15:0/22:5(7Z,10Z,13Z,16Z,19Z)/0:0); Ethanolamine; Hydrogen Ion; O-Phosphoethanolamine; PC(15:0/22:5(7Z,10Z,13Z,16Z,19Z)); PE(15:0/22:5(7Z,10Z,13Z,16Z,19Z)); PE-NMe(15:0/22:5(7Z,10Z,13Z,16Z,19Z)); PE-NMe2(15:0/22:5(7Z,10Z,13Z,16Z,19Z)); PS(15:0/22:5(7Z,10Z,13Z,16Z,19Z)); Phosphorylcholine; Pyrophosphate; S-Adenosylhomocysteine; S-Adenosylmethionine

References:
PMID 10493918, PMID 15489334, PMID 22673903, PMID 2166941, PMID 8381041